acetate conversion to acetyl-CoA in an organism or community that the file does not name
Subsystem of GCA_003697165.2 (dienerlab/2026_strain_course), a genome-scale metabolic model of an organism or community that the file does not name. It holds 3 reactions and 2 genes.

1. Acetate:CoA ligase (AMP-forming) (rxn00175_c0), EC 6.2.1.1
   ATP + CoA + Acetate => PPi + H+ + AMP + Acetyl-CoA  (cytosol)
   Genes: CP033092_2_3446 or CP033092_2_4197

2. ATP:acetate adenylyltransferase (rxn00226_c0), EC 6.2.1.1
   ATP + Acetate => PPi + Acetyl adenylate  (cytosol)
   Genes: CP033092_2_3446 or CP033092_2_4197

3. acetyl adenylate:CoA acetyltransferase (rxn00176_c0), EC 6.2.1.1
   CoA + Acetyl adenylate => H+ + AMP + Acetyl-CoA  (cytosol)
   Genes: CP033092_2_3446 or CP033092_2_4197